Cardiolipin Biosynthesis CL(14:1(9Z)/18:0/18:1(9Z)/22:1(13Z)) (SMP0097398, PW098421)

Organism: Drosophila melanogaster
Category: Metabolic

Summary:
Cardiolipin (CL) is an important component of the inner mitochondrial membrane where it constitutes about 20% of the total lipid composition. It is essential for the optimal function of numerous enzymes that are involved in mitochondrial energy metabolism (Wikipedia). Cardiolipin biosynthesis occurs mainly in the mitochondria, but there also exists an alternative synthesis route for CDP-diacylglycerol that takes place in the endoplasmic reticulum. This second route may supplement this pathway. All membrane-localized enzymes are coloured dark green in the image. First, dihydroxyacetone phosphate (or glycerone phosphate) from glycolysis is used by the cytosolic enzyme glycerol-3-phosphate dehydrogenase [NAD(+)] to synthesize sn-glycerol 3-phosphate. Second, the mitochondrial outer membrane enzyme glycerol-3-phosphate acyltransferase esterifies an acyl-group to the sn-1 position of sn-glycerol 3-phosphate to form 1-acyl-sn-glycerol 3-phosphate (lysophosphatidic acid or LPA). Third, the enzyme 1-acyl-sn-glycerol-3-phosphate acyltransferase converts LPA into phosphatidic acid (PA or 1,2-diacyl-sn-glycerol 3-phosphate) by esterifying an acyl-group to the sn-2 position of the glycerol backbone. PA is then transferred to the inner mitochondrial membrane to continue cardiolipin synthesis. Fourth, magnesium-dependent phosphatidate cytidylyltransferase catalyzes the conversion of PA into CDP-diacylglycerol. Fifth, CDP-diacylglycerol--glycerol-3-phosphate 3-phosphatidyltransferase synthesizes phosphatidylglycerophosphate (PGP). Sixth, phosphatidylglycerophosphatase and protein-tyrosine phosphatase dephosphorylates PGP to form phosphatidylglycerol (PG). Last, cardiolipin synthase catalyzes the synthesis of cardiolipin by transferring a phosphatidyl group from a second CDP-diacylglycerol to PG. It requires a divalent metal cation cofactor.

Reactions and transport:
1. NADH + Dihydroxyacetone phosphate + Hydrogen Ion => NAD + Glycerol 3-phosphate; catalysed by Glycerol-3-phosphate dehydrogenase [NAD(+)], cytoplasmic (Gpdh)
2. Myristoleoyl-CoA + Glycerol 3-phosphate => Coenzyme A + LPA(14:1(9Z)/0:0); catalysed by BcDNA.GH07066 (mino)
3. Stearoyl-CoA + LPA(14:1(9Z)/0:0) => Coenzyme A + PA(14:1(9Z)/18:0); catalysed by 1-acyl-sn-glycerol-3-phosphate acyltransferase (Agpat1)
4. Transport: PA(14:1(9Z)/18:0) [Mitochondrial Outer Membrane] => PA(14:1(9Z)/18:0) [Mitochondrial Inner Membrane]
5. Cytidine triphosphate + PA(14:1(9Z)/18:0) => CDP-DG(14:1(9Z)/18:0) + Pyrophosphate; catalysed by Phosphatidate cytidylyltransferase (CdsA-RA); EC 2.7.7.41
6. CDP-DG(14:1(9Z)/18:0) + Glycerol 3-phosphate => Cytidine monophosphate + PGP(14:1(9Z)/18:0); catalysed by CDP-diacylglycerol--glycerol-3-phosphate 3-phosphatidyltransferase (PL D); EC 2.7.8.5
7. PGP(14:1(9Z)/18:0) + Water => PG(14:1(9Z)/18:0) + Phosphate; catalysed by Phosphatidylglycerophosphatase and protein-tyrosine phosphatase 1 (PTPMT1)
8. CDP-DG(18:1(9Z)/22:1(13Z)) + PG(14:1(9Z)/18:0) => Cytidine monophosphate + CL(14:1(9Z)/18:0/18:1(9Z)/22:1(13Z)); catalysed by Probable cardiolipin synthase (CMP-forming) (CLS)

Linked pathways:
Glycolysis via Dihydroxyacetone phosphate

Proteins:
Phosphatidate cytidylyltransferase (CdsA-RA, B6IDT4); BcDNA.GH07066 (mino, Q9Y137); 1-acyl-sn-glycerol-3-phosphate acyltransferase (Agpat1, Q9VYJ4); Glycerol-3-phosphate dehydrogenase [NAD(+)], cytoplasmic (Gpdh, Q9VML0); CDP-diacylglycerol--glycerol-3-phosphate 3-phosphatidyltransferase (PL D, Q9VE36); Phosphatidylglycerophosphatase and protein-tyrosine phosphatase 1 (PTPMT1, Q9VCI6); Probable cardiolipin synthase (CMP-forming) (CLS, Q9VBN4)

Metabolites:
CDP-DG(14:1(9Z)/18:0); CDP-DG(18:1(9Z)/22:1(13Z)); CL(14:1(9Z)/18:0/18:1(9Z)/22:1(13Z)); Coenzyme A; Cytidine monophosphate; Cytidine triphosphate; Dihydroxyacetone phosphate; Glycerol 3-phosphate; Hydrogen Ion; LPA(14:1(9Z)/0:0); Myristoleoyl-CoA; NAD; NADH; PA(14:1(9Z)/18:0); PG(14:1(9Z)/18:0); PGP(14:1(9Z)/18:0); Phosphate; Pyrophosphate; Stearoyl-CoA; Water